A KEGG organism pathway
Organism: Brassica oleracea (wild cabbage) (Eukaryotes > Plants > Eudicots > Mustard family)
The steps and any description are KEGG's general ones. This genome's genes are matched to them by orthology.

## Reaction sequence 1
(1) Acetyl-[acyl-carrier protein] + Malonyl-[acyl-carrier protein] => Acetoacetyl-[acp]. Acetyl-[acyl-carrier protein] + Malonyl-[acyl-carrier protein] <=> Acetoacetyl-[acp] + CO2 + Acyl-carrier protein (R04355, EC 2.3.1.179). Catalysed by 3-oxoacyl-[acyl-carrier-protein] synthase II: 106296581, 106300866, 106306710, 106318392, 106325611, 106331355, 106343629.
(2) Acetoacetyl-[acp] => (3R)-3-Hydroxybutanoyl-[acyl-carrier protein]. (3R)-3-Hydroxybutanoyl-[acyl-carrier protein] + NADP+ <=> Acetoacetyl-[acp] + NADPH + H+ (R04533, EC 1.1.1.100). Catalysed by 3-oxoacyl-[acyl-carrier protein] reductase: 106292979, 106301735, 106315193, 106329167, 106335188, 106335272, 106339946, 106343818.
(3) (3R)-3-Hydroxybutanoyl-[acyl-carrier protein] => But-2-enoyl-[acyl-carrier protein]. (3R)-3-Hydroxybutanoyl-[acyl-carrier protein] <=> But-2-enoyl-[acyl-carrier protein] + H2O (R04428, EC 4.2.1.59). Catalysed by 3-hydroxyacyl-[acyl-carrier-protein] dehydratase: 106325239, 106331395, 106342522.
(4) But-2-enoyl-[acyl-carrier protein] => Butyryl-[acp]. Butyryl-[acp] + NAD+ <=> But-2-enoyl-[acyl-carrier protein] + NADH + H+ (R04429, EC 1.3.1.9). Catalysed by enoyl-[acyl-carrier protein] reductase I: 106301323, 106334402. Alternatively: Butyryl-[acp] + NADP+ <=> But-2-enoyl-[acyl-carrier protein] + NADPH + H+ (R04430, EC 1.3.1.10, 1.3.1.-). Catalysed by enoyl-[acyl-carrier protein] reductase I: 106301323, 106334402; mitochondrial enoyl-[acyl-carrier protein] reductase / trans-2-enoyl-CoA reductase: 106341601.
(5) Butyryl-[acp] + Malonyl-[acyl-carrier protein] => 3-Oxohexanoyl-[acp]. Butyryl-[acp] + Malonyl-[acyl-carrier protein] <=> 3-Oxohexanoyl-[acp] + CO2 + Acyl-carrier protein (R04952, EC 2.3.1.179). Catalysed by 3-oxoacyl-[acyl-carrier-protein] synthase II: 106296581, 106300866, 106306710, 106318392, 106325611, 106331355, 106343629.
(6) 3-Oxohexanoyl-[acp] => (3R)-3-Hydroxyhexanoyl-[acyl-carrier protein]. (3R)-3-Hydroxyhexanoyl-[acyl-carrier protein] + NADP+ <=> 3-Oxohexanoyl-[acp] + NADPH + H+ (R04953, EC 1.1.1.100). Catalysed by 3-oxoacyl-[acyl-carrier protein] reductase: 106292979, 106301735, 106315193, 106329167, 106335188, 106335272, 106339946, 106343818.
(7) (3R)-3-Hydroxyhexanoyl-[acyl-carrier protein] => trans-Hex-2-enoyl-[acp]. (3R)-3-Hydroxyhexanoyl-[acyl-carrier protein] <=> trans-Hex-2-enoyl-[acp] + H2O (R04954, EC 4.2.1.59). Catalysed by 3-hydroxyacyl-[acyl-carrier-protein] dehydratase: 106325239, 106331395, 106342522.
(8) trans-Hex-2-enoyl-[acp] => Hexanoyl-[acp]. Hexanoyl-[acp] + NAD+ <=> trans-Hex-2-enoyl-[acp] + NADH + H+ (R04955, EC 1.3.1.9). Catalysed by enoyl-[acyl-carrier protein] reductase I: 106301323, 106334402. Alternatively: Hexanoyl-[acp] + NADP+ <=> trans-Hex-2-enoyl-[acp] + NADPH + H+ (R04956, EC 1.3.1.10, 1.3.1.-). Catalysed by enoyl-[acyl-carrier protein] reductase I: 106301323, 106334402; mitochondrial enoyl-[acyl-carrier protein] reductase / trans-2-enoyl-CoA reductase: 106341601.
(9) Hexanoyl-[acp] + Malonyl-[acyl-carrier protein] => 3-Oxooctanoyl-[acp]. Hexanoyl-[acp] + Malonyl-[acyl-carrier protein] <=> 3-Oxooctanoyl-[acp] + CO2 + Acyl-carrier protein (R04957, EC 2.3.1.179). Catalysed by 3-oxoacyl-[acyl-carrier-protein] synthase II: 106296581, 106300866, 106306710, 106318392, 106325611, 106331355, 106343629.
(10) 3-Oxooctanoyl-[acp] => (3R)-3-Hydroxyoctanoyl-[acyl-carrier protein]. (3R)-3-Hydroxyoctanoyl-[acyl-carrier protein] + NADP+ <=> 3-Oxooctanoyl-[acp] + NADPH + H+ (R04536, EC 1.1.1.100). Catalysed by 3-oxoacyl-[acyl-carrier protein] reductase: 106292979, 106301735, 106315193, 106329167, 106335188, 106335272, 106339946, 106343818.
(11) (3R)-3-Hydroxyoctanoyl-[acyl-carrier protein] => trans-Oct-2-enoyl-[acp]. (3R)-3-Hydroxyoctanoyl-[acyl-carrier protein] <=> trans-Oct-2-enoyl-[acp] + H2O (R04537, EC 4.2.1.59). Catalysed by 3-hydroxyacyl-[acyl-carrier-protein] dehydratase: 106325239, 106331395, 106342522.
(12) trans-Oct-2-enoyl-[acp] => Octanoyl-[acp]. Octanoyl-[acp] + NAD+ <=> trans-Oct-2-enoyl-[acp] + NADH + H+ (R04958, EC 1.3.1.9). Catalysed by enoyl-[acyl-carrier protein] reductase I: 106301323, 106334402. Alternatively: Octanoyl-[acp] + NADP+ <=> trans-Oct-2-enoyl-[acp] + NADPH + H+ (R04959, EC 1.3.1.10, 1.3.1.-). Catalysed by enoyl-[acyl-carrier protein] reductase I: 106301323, 106334402; mitochondrial enoyl-[acyl-carrier protein] reductase / trans-2-enoyl-CoA reductase: 106341601.
(13) Octanoyl-[acp] + Malonyl-[acyl-carrier protein] => 3-Oxodecanoyl-[acp]. Octanoyl-[acp] + Malonyl-[acyl-carrier protein] <=> 3-Oxodecanoyl-[acp] + CO2 + Acyl-carrier protein (R04960, EC 2.3.1.179). Catalysed by 3-oxoacyl-[acyl-carrier-protein] synthase II: 106296581, 106300866, 106306710, 106318392, 106325611, 106331355, 106343629.
(14) 3-Oxodecanoyl-[acp] => (3R)-3-Hydroxydecanoyl-[acyl-carrier protein]. (3R)-3-Hydroxydecanoyl-[acyl-carrier protein] + NADP+ <=> 3-Oxodecanoyl-[acp] + NADPH (R04534, EC 1.1.1.100). Catalysed by 3-oxoacyl-[acyl-carrier protein] reductase: 106292979, 106301735, 106315193, 106329167, 106335188, 106335272, 106339946, 106343818.
(15) (3R)-3-Hydroxydecanoyl-[acyl-carrier protein] => trans-Dec-2-enoyl-[acp]. (3R)-3-Hydroxydecanoyl-[acyl-carrier protein] <=> trans-Dec-2-enoyl-[acp] + H2O (R04535, EC 4.2.1.59). Catalysed by 3-hydroxyacyl-[acyl-carrier-protein] dehydratase: 106325239, 106331395, 106342522.
(16) trans-Dec-2-enoyl-[acp] => Decanoyl-[acp]. Decanoyl-[acp] + NAD+ <=> trans-Dec-2-enoyl-[acp] + NADH + H+ (R04961, EC 1.3.1.9). Catalysed by enoyl-[acyl-carrier protein] reductase I: 106301323, 106334402. Alternatively: Decanoyl-[acp] + NADP+ <=> trans-Dec-2-enoyl-[acp] + NADPH + H+ (R04962, EC 1.3.1.10, 1.3.1.-). Catalysed by enoyl-[acyl-carrier protein] reductase I: 106301323, 106334402; mitochondrial enoyl-[acyl-carrier protein] reductase / trans-2-enoyl-CoA reductase: 106341601.
(17) Decanoyl-[acp] + Malonyl-[acyl-carrier protein] => 3-Oxododecanoyl-[acp]. Decanoyl-[acp] + Malonyl-[acyl-carrier protein] <=> 3-Oxododecanoyl-[acp] + CO2 + Acyl-carrier protein (R04963, EC 2.3.1.179). Catalysed by 3-oxoacyl-[acyl-carrier-protein] synthase II: 106296581, 106300866, 106306710, 106318392, 106325611, 106331355, 106343629.
(18) 3-Oxododecanoyl-[acp] => (3R)-3-Hydroxydodecanoyl-[acyl-carrier protein]. (3R)-3-Hydroxydodecanoyl-[acyl-carrier protein] + NADP+ <=> 3-Oxododecanoyl-[acp] + NADPH + H+ (R04964, EC 1.1.1.100). Catalysed by 3-oxoacyl-[acyl-carrier protein] reductase: 106292979, 106301735, 106315193, 106329167, 106335188, 106335272, 106339946, 106343818.
(19) (3R)-3-Hydroxydodecanoyl-[acyl-carrier protein] => trans-Dodec-2-enoyl-[acp]. (3R)-3-Hydroxydodecanoyl-[acyl-carrier protein] <=> trans-Dodec-2-enoyl-[acp] + H2O (R04965, EC 4.2.1.59). Catalysed by 3-hydroxyacyl-[acyl-carrier-protein] dehydratase: 106325239, 106331395, 106342522.
(20) trans-Dodec-2-enoyl-[acp] => Dodecanoyl-[acyl-carrier protein]. Dodecanoyl-[acyl-carrier protein] + NAD+ <=> trans-Dodec-2-enoyl-[acp] + NADH + H+ (R04724, EC 1.3.1.9). Catalysed by enoyl-[acyl-carrier protein] reductase I: 106301323, 106334402. Alternatively: Dodecanoyl-[acyl-carrier protein] + NADP+ <=> trans-Dodec-2-enoyl-[acp] + NADPH + H+ (R04725, EC 1.3.1.10, 1.3.1.-). Catalysed by enoyl-[acyl-carrier protein] reductase I: 106301323, 106334402; mitochondrial enoyl-[acyl-carrier protein] reductase / trans-2-enoyl-CoA reductase: 106341601.
(21) Dodecanoyl-[acyl-carrier protein] + Malonyl-[acyl-carrier protein] => 3-Oxotetradecanoyl-[acp]. Dodecanoyl-[acyl-carrier protein] + Malonyl-[acyl-carrier protein] <=> 3-Oxotetradecanoyl-[acp] + CO2 + Acyl-carrier protein (R04726, EC 2.3.1.179). Catalysed by 3-oxoacyl-[acyl-carrier-protein] synthase II: 106296581, 106300866, 106306710, 106318392, 106325611, 106331355, 106343629.
(22) 3-Oxotetradecanoyl-[acp] => (3R)-3-Hydroxytetradecanoyl-[acyl-carrier protein]. (3R)-3-Hydroxytetradecanoyl-[acyl-carrier protein] + NADP+ <=> 3-Oxotetradecanoyl-[acp] + NADPH + H+ (R04566, EC 1.1.1.100). Catalysed by 3-oxoacyl-[acyl-carrier protein] reductase: 106292979, 106301735, 106315193, 106329167, 106335188, 106335272, 106339946, 106343818.
(23) (3R)-3-Hydroxytetradecanoyl-[acyl-carrier protein] => trans-Tetradec-2-enoyl-[acp]. (3R)-3-Hydroxytetradecanoyl-[acyl-carrier protein] <=> trans-Tetradec-2-enoyl-[acp] + H2O (R04568, EC 4.2.1.59). Catalysed by 3-hydroxyacyl-[acyl-carrier-protein] dehydratase: 106325239, 106331395, 106342522.
(24) trans-Tetradec-2-enoyl-[acp] => Tetradecanoyl-[acp]. Tetradecanoyl-[acp] + NAD+ <=> trans-Tetradec-2-enoyl-[acp] + NADH + H+ (R04966, EC 1.3.1.9). Catalysed by enoyl-[acyl-carrier protein] reductase I: 106301323, 106334402. Alternatively: Tetradecanoyl-[acp] + NADP+ <=> trans-Tetradec-2-enoyl-[acp] + NADPH + H+ (R04967, EC 1.3.1.10, 1.3.1.-). Catalysed by enoyl-[acyl-carrier protein] reductase I: 106301323, 106334402; mitochondrial enoyl-[acyl-carrier protein] reductase / trans-2-enoyl-CoA reductase: 106341601.
(25) Tetradecanoyl-[acp] + Malonyl-[acyl-carrier protein] => 3-Oxohexadecanoyl-[acp]. Tetradecanoyl-[acp] + Malonyl-[acyl-carrier protein] <=> 3-Oxohexadecanoyl-[acp] + CO2 + Acyl-carrier protein (R04968, EC 2.3.1.179). Catalysed by 3-oxoacyl-[acyl-carrier-protein] synthase II: 106296581, 106300866, 106306710, 106318392, 106325611, 106331355, 106343629.
(26) 3-Oxohexadecanoyl-[acp] => (3R)-3-Hydroxypalmitoyl-[acyl-carrier protein]. (3R)-3-Hydroxypalmitoyl-[acyl-carrier protein] + NADP+ <=> 3-Oxohexadecanoyl-[acp] + NADPH + H+ (R04543, EC 1.1.1.100). Catalysed by 3-oxoacyl-[acyl-carrier protein] reductase: 106292979, 106301735, 106315193, 106329167, 106335188, 106335272, 106339946, 106343818.
(27) (3R)-3-Hydroxypalmitoyl-[acyl-carrier protein] => trans-Hexadec-2-enoyl-[acp]. (3R)-3-Hydroxypalmitoyl-[acyl-carrier protein] <=> trans-Hexadec-2-enoyl-[acp] + H2O (R04544, EC 4.2.1.59). Catalysed by 3-hydroxyacyl-[acyl-carrier-protein] dehydratase: 106325239, 106331395, 106342522.
(28) trans-Hexadec-2-enoyl-[acp] => Hexadecanoyl-[acp]. Hexadecanoyl-[acp] + NAD+ <=> trans-Hexadec-2-enoyl-[acp] + NADH + H+ (R04969, EC 1.3.1.9). Catalysed by enoyl-[acyl-carrier protein] reductase I: 106301323, 106334402. Alternatively: Hexadecanoyl-[acp] + NADP+ <=> trans-Hexadec-2-enoyl-[acp] + NADPH + H+ (R04970, EC 1.3.1.10, 1.3.1.-). Catalysed by enoyl-[acyl-carrier protein] reductase I: 106301323, 106334402; mitochondrial enoyl-[acyl-carrier protein] reductase / trans-2-enoyl-CoA reductase: 106341601.

## Reaction sequence 2
(1) Palmitoyl-CoA => trans-Hexadec-2-enoyl-CoA. Palmitoyl-CoA + FAD <=> trans-Hexadec-2-enoyl-CoA + FADH2 (R01279, EC 1.3.3.6, 1.3.8.7). Catalysed by acyl-CoA oxidase: 106295278, 106295279, 106308743, 106309090, 106311689, 106318636, 106328342, 106336151, 106342878; acyl-CoA dehydrogenase: 106295467.
(2) trans-Hexadec-2-enoyl-CoA <=> (S)-3-Hydroxyhexadecanoyl-CoA. (S)-3-Hydroxyhexadecanoyl-CoA <=> trans-Hexadec-2-enoyl-CoA + H2O (R04738, EC 4.2.1.17). Catalysed by enoyl-CoA hydratase: 106301436; enoyl-CoA hydratase/3-hydroxyacyl-CoA dehydrogenase: 106295945, 106303780, 106304818, 106312132, 106327577, 106335788.
(3) (S)-3-Hydroxyhexadecanoyl-CoA <=> 3-Oxopalmitoyl-CoA. (S)-3-Hydroxyhexadecanoyl-CoA + NAD+ <=> 3-Oxopalmitoyl-CoA + NADH + H+ (R04737, EC 1.1.1.211, 1.1.1.35). Catalysed by enoyl-CoA hydratase/3-hydroxyacyl-CoA dehydrogenase: 106295945, 106303780, 106304818, 106312132, 106327577, 106335788.
(4) 3-Oxopalmitoyl-CoA <=> Tetradecanoyl-CoA + Acetyl-CoA. Tetradecanoyl-CoA + Acetyl-CoA <=> CoA + 3-Oxopalmitoyl-CoA (R03991, EC 2.3.1.16). Catalysed by acetyl-CoA acyltransferase 1: 106307509, 106327682, 106336485, 106337164, 106342622.
(5) Tetradecanoyl-CoA => trans-Tetradec-2-enoyl-CoA. Tetradecanoyl-CoA + FAD <=> trans-Tetradec-2-enoyl-CoA + FADH2 (R03990, EC 1.3.3.6, 1.3.8.7). Catalysed by acyl-CoA oxidase: 106295278, 106295279, 106308743, 106309090, 106311689, 106318636, 106328342, 106336151, 106342878; acyl-CoA dehydrogenase: 106295467.
(6) trans-Tetradec-2-enoyl-CoA <=> (S)-3-Hydroxytetradecanoyl-CoA. (S)-3-Hydroxytetradecanoyl-CoA <=> trans-Tetradec-2-enoyl-CoA + H2O (R04740, EC 4.2.1.17). Catalysed by enoyl-CoA hydratase: 106301436; enoyl-CoA hydratase/3-hydroxyacyl-CoA dehydrogenase: 106295945, 106303780, 106304818, 106312132, 106327577, 106335788.
(7) (S)-3-Hydroxytetradecanoyl-CoA <=> 3-Oxotetradecanoyl-CoA. (S)-3-Hydroxytetradecanoyl-CoA + NAD+ <=> 3-Oxotetradecanoyl-CoA + NADH (R04739, EC 1.1.1.211, 1.1.1.35). Catalysed by enoyl-CoA hydratase/3-hydroxyacyl-CoA dehydrogenase: 106295945, 106303780, 106304818, 106312132, 106327577, 106335788.
(8) 3-Oxotetradecanoyl-CoA <=> Lauroyl-CoA + Acetyl-CoA. Lauroyl-CoA + Acetyl-CoA <=> CoA + 3-Oxotetradecanoyl-CoA (R03858, EC 2.3.1.16). Catalysed by acetyl-CoA acyltransferase 1: 106307509, 106327682, 106336485, 106337164, 106342622.
(9) Lauroyl-CoA => 2-trans-Dodecenoyl-CoA. Lauroyl-CoA + FAD <=> 2-trans-Dodecenoyl-CoA + FADH2 (R03857, EC 1.3.3.6, 1.3.8.7). Catalysed by acyl-CoA oxidase: 106295278, 106295279, 106308743, 106309090, 106311689, 106318636, 106328342, 106336151, 106342878; acyl-CoA dehydrogenase: 106295467.
(10) 2-trans-Dodecenoyl-CoA <=> (S)-3-Hydroxydodecanoyl-CoA. (S)-3-Hydroxydodecanoyl-CoA <=> 2-trans-Dodecenoyl-CoA + H2O (R04170, EC 4.2.1.17). Catalysed by enoyl-CoA hydratase: 106301436; enoyl-CoA hydratase/3-hydroxyacyl-CoA dehydrogenase: 106295945, 106303780, 106304818, 106312132, 106327577, 106335788.
(11) (S)-3-Hydroxydodecanoyl-CoA <=> 3-Oxododecanoyl-CoA. (S)-3-Hydroxydodecanoyl-CoA + NAD+ <=> 3-Oxododecanoyl-CoA + NADH + H+ (R04741, EC 1.1.1.211, 1.1.1.35). Catalysed by enoyl-CoA hydratase/3-hydroxyacyl-CoA dehydrogenase: 106295945, 106303780, 106304818, 106312132, 106327577, 106335788.
(12) 3-Oxododecanoyl-CoA <=> Decanoyl-CoA + Acetyl-CoA. Decanoyl-CoA + Acetyl-CoA <=> CoA + 3-Oxododecanoyl-CoA (R04742, EC 2.3.1.16). Catalysed by acetyl-CoA acyltransferase 1: 106307509, 106327682, 106336485, 106337164, 106342622.
(13) Decanoyl-CoA => trans-Dec-2-enoyl-CoA. Decanoyl-CoA + FAD <=> trans-Dec-2-enoyl-CoA + FADH2 (R04754, EC 1.3.3.6, 1.3.8.7). Catalysed by acyl-CoA oxidase: 106295278, 106295279, 106308743, 106309090, 106311689, 106318636, 106328342, 106336151, 106342878; acyl-CoA dehydrogenase: 106295467.
(14) trans-Dec-2-enoyl-CoA <=> (S)-Hydroxydecanoyl-CoA. (S)-Hydroxydecanoyl-CoA <=> trans-Dec-2-enoyl-CoA + H2O (R04744, EC 4.2.1.17). Catalysed by enoyl-CoA hydratase: 106301436; enoyl-CoA hydratase/3-hydroxyacyl-CoA dehydrogenase: 106295945, 106303780, 106304818, 106312132, 106327577, 106335788.
(15) (S)-Hydroxydecanoyl-CoA <=> 3-Oxodecanoyl-CoA. (S)-Hydroxydecanoyl-CoA + NAD+ <=> 3-Oxodecanoyl-CoA + NADH + H+ (R04743, EC 1.1.1.211, 1.1.1.35). Catalysed by enoyl-CoA hydratase/3-hydroxyacyl-CoA dehydrogenase: 106295945, 106303780, 106304818, 106312132, 106327577, 106335788.
(16) 3-Oxodecanoyl-CoA <=> Octanoyl-CoA + Acetyl-CoA. Octanoyl-CoA + Acetyl-CoA <=> CoA + 3-Oxodecanoyl-CoA (R03778, EC 2.3.1.16). Catalysed by acetyl-CoA acyltransferase 1: 106307509, 106327682, 106336485, 106337164, 106342622.
(17) Octanoyl-CoA => trans-Oct-2-enoyl-CoA. Octanoyl-CoA + FAD <=> trans-Oct-2-enoyl-CoA + FADH2 (R03777, EC 1.3.3.6, 1.3.8.7). Catalysed by acyl-CoA oxidase: 106295278, 106295279, 106308743, 106309090, 106311689, 106318636, 106328342, 106336151, 106342878; acyl-CoA dehydrogenase: 106295467.
(18) trans-Oct-2-enoyl-CoA <=> (S)-3-Hydroxyoctanoyl-CoA. (S)-3-Hydroxyoctanoyl-CoA <=> trans-Oct-2-enoyl-CoA + H2O (R04746, EC 4.2.1.17). Catalysed by enoyl-CoA hydratase: 106301436; enoyl-CoA hydratase/3-hydroxyacyl-CoA dehydrogenase: 106295945, 106303780, 106304818, 106312132, 106327577, 106335788.
(19) (S)-3-Hydroxyoctanoyl-CoA <=> 3-Oxooctanoyl-CoA. (S)-3-Hydroxyoctanoyl-CoA + NAD+ <=> 3-Oxooctanoyl-CoA + NADH + H+ (R04745, EC 1.1.1.211, 1.1.1.35). Catalysed by enoyl-CoA hydratase/3-hydroxyacyl-CoA dehydrogenase: 106295945, 106303780, 106304818, 106312132, 106327577, 106335788.
(20) 3-Oxooctanoyl-CoA <=> Hexanoyl-CoA + Acetyl-CoA. Hexanoyl-CoA + Acetyl-CoA <=> CoA + 3-Oxooctanoyl-CoA (R04747, EC 2.3.1.16). Catalysed by acetyl-CoA acyltransferase 1: 106307509, 106327682, 106336485, 106337164, 106342622.
(21) Hexanoyl-CoA => trans-Hex-2-enoyl-CoA. Hexanoyl-CoA + FAD <=> trans-Hex-2-enoyl-CoA + FADH2 (R04751, EC 1.3.3.6, 1.3.8.7). Catalysed by acyl-CoA oxidase: 106295278, 106295279, 106308743, 106309090, 106311689, 106318636, 106328342, 106336151, 106342878; acyl-CoA dehydrogenase: 106295467.
(22) trans-Hex-2-enoyl-CoA <=> (S)-Hydroxyhexanoyl-CoA. (S)-Hydroxyhexanoyl-CoA <=> trans-Hex-2-enoyl-CoA + H2O (R04749, EC 4.2.1.17). Catalysed by enoyl-CoA hydratase: 106301436; enoyl-CoA hydratase/3-hydroxyacyl-CoA dehydrogenase: 106295945, 106303780, 106304818, 106312132, 106327577, 106335788.
(23) (S)-Hydroxyhexanoyl-CoA <=> 3-Oxohexanoyl-CoA. (S)-Hydroxyhexanoyl-CoA + NAD+ <=> 3-Oxohexanoyl-CoA + NADH + H+ (R04748, EC 1.1.1.211, 1.1.1.35). Catalysed by enoyl-CoA hydratase/3-hydroxyacyl-CoA dehydrogenase: 106295945, 106303780, 106304818, 106312132, 106327577, 106335788.
(24) 3-Oxohexanoyl-CoA <=> Butanoyl-CoA + Acetyl-CoA. Acetyl-CoA + Butanoyl-CoA <=> CoA + 3-Oxohexanoyl-CoA (R01177, EC 2.3.1.16, 2.3.1.9). Catalysed by acetyl-CoA C-acetyltransferase: 106306673, 106313526, 106317871; acetyl-CoA acyltransferase 1: 106307509, 106327682, 106336485, 106337164, 106342622.
(25) Butanoyl-CoA <=> Crotonoyl-CoA. Butanoyl-CoA + FAD <=> FADH2 + Crotonoyl-CoA (R01175, EC 1.3.3.6, 1.3.8.7). Catalysed by acyl-CoA oxidase: 106295278, 106295279, 106308743, 106309090, 106311689, 106318636, 106328342, 106336151, 106342878; acyl-CoA dehydrogenase: 106295467.
(26) Crotonoyl-CoA <=> (S)-3-Hydroxybutanoyl-CoA. (S)-3-Hydroxybutanoyl-CoA <=> Crotonoyl-CoA + H2O (R03026, EC 4.2.1.17). Catalysed by enoyl-CoA hydratase: 106301436; enoyl-CoA hydratase/3-hydroxyacyl-CoA dehydrogenase: 106295945, 106303780, 106304818, 106312132, 106327577, 106335788.
(27) (S)-3-Hydroxybutanoyl-CoA <=> Acetoacetyl-CoA. (S)-3-Hydroxybutanoyl-CoA + NAD+ <=> Acetoacetyl-CoA + NADH + H+ (R01975, EC 1.1.1.35). Catalysed by enoyl-CoA hydratase/3-hydroxyacyl-CoA dehydrogenase: 106295945, 106303780, 106304818, 106312132, 106327577, 106335788.
(28) Acetoacetyl-CoA <=> Acetyl-CoA. 2 Acetyl-CoA <=> CoA + Acetoacetyl-CoA (R00238, EC 2.3.1.16, 2.3.1.9). Catalysed by acetyl-CoA C-acetyltransferase: 106306673, 106313526, 106317871; acetyl-CoA acyltransferase 1: 106307509, 106327682, 106336485, 106337164, 106342622.

## Reaction sequence 3 (genes listed for only part of it)
(1) Acetyl-CoA => Malonyl-CoA. ATP + Acetyl-CoA + HCO3- <=> ADP + Orthophosphate + Malonyl-CoA (R00742, EC 6.4.1.2). Catalysed by acetyl-CoA carboxylase, biotin carboxylase subunit: 106309458; acetyl-CoA carboxylase carboxyl transferase subunit alpha: 106335287, 106342094; acetyl-CoA carboxylase biotin carboxyl carrier protein: 106318087, 106322469, 106328039, 106331388; acetyl-CoA carboxylase / biotin carboxylase 1: 106301042, 106311006.
(2) Malonyl-CoA => Malonyl-[acyl-carrier protein]. Malonyl-CoA + Acyl-carrier protein <=> CoA + Malonyl-[acyl-carrier protein] (R01626, EC 2.3.1.39). Catalysed by [acyl-carrier-protein] S-malonyltransferase: 106331542, 106337303, 106342125.
(3) From the substrate of step 1: Acetyl-CoA => Acetyl-[acyl-carrier protein]. Reaction R01624. No gene is listed for this step.
(4) Acetyl-[acyl-carrier protein] + Malonyl-[acyl-carrier protein] => Acetoacetyl-[acp]. Reaction R04355 (106296581, 106300866, 106306710, 106318392, 106325611, 106331355, 106343629), as in step 1 of reaction sequence 1.
Alternative to steps 3-4: Acetyl-CoA + Malonyl-[acyl-carrier protein] => Acetoacetyl-[acp]. Acetyl-CoA + Malonyl-[acyl-carrier protein] <=> Acetoacetyl-[acp] + CoA + CO2 (R10707, EC 2.3.1.180). Catalysed by 3-oxoacyl-[acyl-carrier-protein] synthase III: 106313651, 106318925.

## Reaction sequence 4 (genes listed for only part of it)
(1) (6Z,9Z,12Z,15Z,18Z,21Z)-Tetracosahexaenoyl-CoA => (2E,6Z,9Z,12Z,15Z,18Z,21Z)-Tetracosaheptaenoyl-CoA. (6Z,9Z,12Z,15Z,18Z,21Z)-Tetracosahexaenoyl-CoA + Oxygen <=> (2E,6Z,9Z,12Z,15Z,18Z,21Z)-Tetracosaheptaenoyl-CoA + Hydrogen peroxide (R07934, EC 1.3.3.6). Catalysed by acyl-CoA oxidase: 106295278, 106295279, 106308743, 106309090, 106311689, 106318636, 106328342, 106336151, 106342878.
(2) (2E,6Z,9Z,12Z,15Z,18Z,21Z)-Tetracosaheptaenoyl-CoA => (3R,6Z,9Z,12Z,15Z,18Z,21Z)-3-Hydroxytetracosahexaenoyl-CoA. Reaction R07935. No gene is listed for this step.
(3) (3R,6Z,9Z,12Z,15Z,18Z,21Z)-3-Hydroxytetracosahexaenoyl-CoA => (6Z,9Z,12Z,15Z,18Z,21Z)-3-Oxotetracosahexaenoyl-CoA. Reaction R07936. No gene is listed for this step.
(4) (6Z,9Z,12Z,15Z,18Z,21Z)-3-Oxotetracosahexaenoyl-CoA => (4Z,7Z,10Z,13Z,16Z,19Z)-Docosahexaenoyl-CoA. (4Z,7Z,10Z,13Z,16Z,19Z)-Docosahexaenoyl-CoA + Acetyl-CoA <=> CoA + (6Z,9Z,12Z,15Z,18Z,21Z)-3-Oxotetracosahexaenoyl-CoA (R07937, EC 2.3.1.16). Catalysed by acetyl-CoA acyltransferase 1: 106307509, 106327682, 106336485, 106337164, 106342622.
(5) New starting compound: (6Z,9Z,12Z,15Z,18Z)-Tetracosapentaenoyl-CoA => (2E,6Z,9Z,12Z,15Z,18Z)-Tetracosahexaenoyl-CoA. (6Z,9Z,12Z,15Z,18Z)-Tetracosapentaenoyl-CoA + Oxygen <=> (2E,6Z,9Z,12Z,15Z,18Z)-Tetracosahexaenoyl-CoA + Hydrogen peroxide (R07950, EC 1.3.3.6). Catalysed by acyl-CoA oxidase: 106295278, 106295279, 106308743, 106309090, 106311689, 106318636, 106328342, 106336151, 106342878.
(6) (2E,6Z,9Z,12Z,15Z,18Z)-Tetracosahexaenoyl-CoA => (3R,6Z,9Z,12Z,15Z,18Z)-3-Hydroxytetracosapentaenoyl-CoA. Reaction R07951. No gene is listed for this step.
(7) (3R,6Z,9Z,12Z,15Z,18Z)-3-Hydroxytetracosapentaenoyl-CoA => (6Z,9Z,12Z,15Z,18Z)-3-Oxotetracosapentaenoyl-CoA. Reaction R07952. No gene is listed for this step.
(8) (6Z,9Z,12Z,15Z,18Z)-3-Oxotetracosapentaenoyl-CoA => (4Z,7Z,10Z,13Z,16Z)-Docosapentaenoyl-CoA. (4Z,7Z,10Z,13Z,16Z)-Docosapentaenoyl-CoA + Acetyl-CoA <=> CoA + (6Z,9Z,12Z,15Z,18Z)-3-Oxotetracosapentaenoyl-CoA (R07953, EC 2.3.1.16). Catalysed by acetyl-CoA acyltransferase 1: 106307509, 106327682, 106336485, 106337164, 106342622.

## Further reactions
trans-Hex-2-enoyl-CoA => Hexanoyl-CoA. trans-Hex-2-enoyl-CoA + NADPH + H+ <=> Hexanoyl-CoA + NADP+ (R06985, EC 1.3.1.38). Catalysed by mitochondrial enoyl-[acyl-carrier protein] reductase / trans-2-enoyl-CoA reductase: 106341601.
trans-Oct-2-enoyl-CoA => Octanoyl-CoA. Octanoyl-CoA + NADP+ <=> trans-Oct-2-enoyl-CoA + NADPH + H+ (R03776, EC 1.3.1.38). Catalysed by mitochondrial enoyl-[acyl-carrier protein] reductase / trans-2-enoyl-CoA reductase: 106341601.
trans-Dec-2-enoyl-CoA => Decanoyl-CoA. Decanoyl-CoA + NADP+ <=> trans-Dec-2-enoyl-CoA + NADPH + H+ (R04753, EC 1.3.1.38). Catalysed by mitochondrial enoyl-[acyl-carrier protein] reductase / trans-2-enoyl-CoA reductase: 106341601.
2-trans-Dodecenoyl-CoA => Lauroyl-CoA. Lauroyl-CoA + NADP+ <=> 2-trans-Dodecenoyl-CoA + NADPH + H+ (R03856, EC 1.3.1.38). Catalysed by mitochondrial enoyl-[acyl-carrier protein] reductase / trans-2-enoyl-CoA reductase: 106341601.
trans-Tetradec-2-enoyl-CoA => Tetradecanoyl-CoA. Tetradecanoyl-CoA + NADP+ <=> trans-Tetradec-2-enoyl-CoA + NADPH + H+ (R03989, EC 1.3.1.38). Catalysed by mitochondrial enoyl-[acyl-carrier protein] reductase / trans-2-enoyl-CoA reductase: 106341601.
trans-Hexadec-2-enoyl-CoA => Palmitoyl-CoA. Palmitoyl-CoA + NADP+ <=> trans-Hexadec-2-enoyl-CoA + NADPH + H+ (R01278, EC 1.3.1.38). Catalysed by mitochondrial enoyl-[acyl-carrier protein] reductase / trans-2-enoyl-CoA reductase: 106341601.
Hexadecanoic acid => Palmitoyl-CoA. ATP + Hexadecanoic acid + CoA <=> AMP + Palmitoyl-CoA + Diphosphate (R01280, EC 6.2.1.3). Catalysed by long-chain-fatty-acid---CoA ligase: 106295904, 106300544, 106301927, 106306937, 106316534, 106318272, 106328094, 106329119, 106329307, 106334941, 106340583, 106342148, 106342379, 106342649, 106343186.
Hexadecanoyl-[acp] => Hexadecanoic acid. Hexadecanoyl-[acp] + H2O <=> Acyl-carrier protein + Hexadecanoic acid (R01706, EC 3.1.2.14). Catalysed by fatty acyl-ACP thioesterase B: 106295830, 106312522, 106312734.
Hexadecanoyl-[acp] => 3-Oxostearoyl-[acp]. Hexadecanoyl-[acp] + Malonyl-[acyl-carrier protein] <=> 3-Oxostearoyl-[acp] + Acyl-carrier protein + CO2 (R07762, EC 2.3.1.179). Catalysed by 3-oxoacyl-[acyl-carrier-protein] synthase II: 106296581, 106300866, 106306710, 106318392, 106325611, 106331355, 106343629.
3-Oxostearoyl-[acp] => (3R)-3-Hydroxyoctadecanoyl-[acyl-carrier protein]. 3-Oxostearoyl-[acp] + NADPH + H+ <=> (3R)-3-Hydroxyoctadecanoyl-[acyl-carrier protein] + NADP+ (R07763, EC 1.1.1.100). Catalysed by 3-oxoacyl-[acyl-carrier protein] reductase: 106292979, 106301735, 106315193, 106329167, 106335188, 106335272, 106339946, 106343818.
(3R)-3-Hydroxyoctadecanoyl-[acyl-carrier protein] => (2E)-Octadecenoyl-[acp]. (3R)-3-Hydroxyoctadecanoyl-[acyl-carrier protein] <=> (2E)-Octadecenoyl-[acp] + H2O (R07764, EC 2.3.1.-, 4.2.1.-). Catalysed by 3-hydroxyacyl-[acyl-carrier-protein] dehydratase: 106325239, 106331395, 106342522.
(2E)-Octadecenoyl-[acp] => Octadecanoyl-[acyl-carrier protein]. (2E)-Octadecenoyl-[acp] + NADH + H+ <=> Octadecanoyl-[acyl-carrier protein] + NAD+ (R07765, EC 1.3.1.9). Catalysed by enoyl-[acyl-carrier protein] reductase I: 106301323, 106334402.
Links Octadecanoyl-[acyl-carrier protein] and Oleoyl-[acyl-carrier protein]. Octadecanoyl-[acyl-carrier protein] + 2 Reduced ferredoxin + Oxygen + 2 H+ <=> Oleoyl-[acyl-carrier protein] + 2 Oxidized ferredoxin + 2 H2O (R03370, EC 1.14.19.2). Catalysed by acyl-[acyl-carrier protein] desaturase: 106294068, 106313000, 106319191, 106335862, 106336467, 106342438.
Palmitoyl-CoA => Hexadecanoic acid. Palmitoyl-CoA + H2O <=> CoA + Hexadecanoic acid (R01274, EC 3.1.2.22). Catalysed by palmitoyl-protein thioesterase: 106300150, 106304303, 106304667, 106310802, 106316853, 106342441, 106344444.
3-Oxostearoyl-CoA => 3-Hydroxyoctadecanoyl-CoA. 3-Oxostearoyl-CoA + NADPH + H+ <=> 3-Hydroxyoctadecanoyl-CoA + NADP+ (R07759, EC 1.1.1.330). Catalysed by 17beta-estradiol 17-dehydrogenase / very-long-chain 3-oxoacyl-CoA reductase: 106292524, 106300225, 106301906, 106327812.
(2E)-Octadecenoyl-CoA => Stearoyl-CoA. (2E)-Octadecenoyl-CoA + NADPH + H+ <=> Stearoyl-CoA + NADP+ (R07761, EC 1.3.1.93). Catalysed by very-long-chain enoyl-CoA reductase: 106312603.
Links Oleoyl-CoA and Linoleoyl-CoA. Oleoyl-CoA + 2 Ferrocytochrome b5 + Oxygen + 2 H+ <=> Linoleoyl-CoA + 2 Ferricytochrome b5 + 2 H2O (R11043, EC 1.14.19.6). Catalysed by omega-6 fatty acid desaturase / acyl-lipid omega-6 desaturase (Delta-12 desaturase): 106295108.
Malonate => Malonyl-CoA. ATP + Malonate + CoA <=> AMP + Diphosphate + Malonyl-CoA (R12300, EC 6.2.1.76, 6.2.1.-). Catalysed by malonyl-CoA/methylmalonyl-CoA synthetase: 106316369, 106343566.

This pathway is Fatty acid metabolism - Brassica oleracea (wild cabbage).
KEGG pathway boe01212
Class: Pathway map

## Modules complete in this genome
beta-Oxidation, acyl-CoA synthesis (M00086)
Fatty acid biosynthesis, initiation (M00082)
Fatty acid biosynthesis, elongation (M00083)
beta-Oxidation (M00087)
